Gut microbiome atlas model msp_0720: Glutathione metabolism
Organism: [Clostridium] sp. CAG:1024 (metagenomic species pangenome msp_0720)
5 reactions.
The model file names no subsystems; reactions are grouped by the subsystem or pathway that their identifiers have in BiGG, VMH, KEGG or MetaCyc, so a group may be only a fragment of its pathway.

reaction | equation | compartment | EC | gene rule | PMID
rxn00198: Isocitrate:NADP+ oxidoreductase (decarboxylating) | NADP + Isocitrate => NADPH + CO2 + 2-Oxoglutarate | cytosol | 1.1.1.42 | - | -
rxn00350: glutathione hydralase (periplasmic) | H2O + GSH <=> L-Glutamate + Cys-Gly | cytosol | 2.3.2.2, 3.4.11.4 | - | -
rxn00650: membrane alanyl aminopeptidase | H2O + Cys-Gly <=> Glycine + L-Cysteine | cytosol | 3.4.11.2, 3.4.11.1, 3.4.11.23, 3.4.13.3 | - | -
rxn12053: 2'-deoxyribonucleoside-diphosphate:tryparedoxin-disulfide | H2O + 2'-Deoxyribonucleoside diphosphate + Tryparedoxin disulfide => 2 H+ + Ribonucleoside diphosphate + Tryparedoxin | cytosol | 1.17.4.1 | - | -
rxn12054: 2'-deoxyribonucleoside-diphosphate:trypanothione-disulfide | TSH + Ribonucleoside diphosphate => H2O + TSST + 2'-Deoxyribonucleoside diphosphate | cytosol | 1.17.4.1 | - | -